One carbon pool by folate in Aggregatibacter actinomycetemcomitans ANH9381
Subsystem of Path2Models BMID000000140347, a genome-scale metabolic model of Aggregatibacter actinomycetemcomitans ANH9381. It holds 23 reactions and 18 genes.
The model assigns no subsystems; reactions are grouped by the KEGG pathway of their KEGG reaction, so a group may be only a fragment of its pathway. Arrows are two-way because the pipeline did not curate directions.

1. 5,10-Methylenetetrahydrofolate:dUMP C-methyltransferase, EC 2.1.1.45
   (6R)-5,10-methylenetetrahydrofolate + dUMP ⇌ dTMP + dihydrofolate(2-)  (intracellular)
   Genes: ANH9381_0291 or MetaCyc_GHNV_275_MONOMER or MetaCyc_GHNV_277_MONOMER

2. 5,6,7,8-tetrahydrofolate:NAD+ oxidoreductase, EC 1.5.1.3
   H(+) + NADH(2-) + dihydrofolate(2-) ⇌ (6S)-5,6,7,8-tetrahydrofolate + NAD(+)  (intracellular)
   Genes: ANH9381_0351

3. dihydrofolate:NAD+ oxidoreductase, EC 1.5.1.3
   H(+) + NADH(2-) + folate ⇌ dihydrofolate(2-) + NAD(+)  (intracellular)
   Genes: ANH9381_0351

4. 5,6,7,8-tetrahydrofolate:NADP+ oxidoreductase, EC 1.5.1.3
   H(+) + dihydrofolate(2-) + NADPH ⇌ NADP(+) + (6S)-5,6,7,8-tetrahydrofolate  (intracellular)
   Genes: ANH9381_0351 or MetaCyc_GHNV_333_MONOMER

5. dihydrofolate:NADP+ oxidoreductase, EC 1.5.1.3
   H(+) + NADPH + folate ⇌ dihydrofolate(2-) + NADP(+)  (intracellular)
   Genes: ANH9381_0351

6. 5-methyltetrahydrofolate:NADP+ oxidoreductase, EC 1.5.1.20, 1.7.99.5
   H(+) + (6R)-5,10-methylenetetrahydrofolate + NADPH ⇌ 5-methyltetrahydrofolate(2-) + NADP(+)  (intracellular)
   Genes: ANH9381_1416

7. 5-methyltetrahydrofolate:NAD+ oxidoreductase, EC 1.5.1.20
   H(+) + NADH(2-) + (6R)-5,10-methylenetetrahydrofolate ⇌ 5-methyltetrahydrofolate(2-) + NAD(+)  (intracellular)
   Genes: ANH9381_1416 or MetaCyc_GHNV_1370_MONOMER

8. 5-Methyltetrahydrofolate:L-homocysteine S-methyltransferase, EC 2.1.1.13, 2.1.1.14
   L-methionine zwitterion + (6S)-5,6,7,8-tetrahydrofolate ⇌ homocysteine zwitterion + 5-methyltetrahydrofolate(2-)  (intracellular)
   Genes: ANH9381_2006

9. 5-methyltetrahydrofolate:ferredoxin oxidoreductase, EC 1.5.7.1
   2 H(+) + 2 reduced ferredoxin + (6R)-5,10-methylenetetrahydrofolate ⇌ 2 oxidized ferredoxin + 5-methyltetrahydrofolate(2-)  (intracellular)
   Genes: ANH9381_1416 or MetaCyc_GHNV_1370_MONOMER

10. Trimethylsulfonium:tetrahydrofolate N-methyltransferase, EC 2.1.1.19
   H(+) + 5-methyltetrahydrofolate(2-) + dimethyl sulfide ⇌ trimethylsulfonium + (6S)-5,6,7,8-tetrahydrofolate  (intracellular)

11. 5,10-Methylenetetrahydrofolate:glycine hydroxymethyltransferase, EC 2.1.2.1
   (6R)-5,10-methylenetetrahydrofolate + H2O + glycine ⇌ L-serine + (6S)-5,6,7,8-tetrahydrofolate  (intracellular)
   Genes: ANH9381_2216 or MetaCyc_GHNV_2121_MONOMER or MetaCyc_GHNV_2122_MONOMER

12. 10-Formyltetrahydrofolate amidohydrolase, EC 3.5.1.10
   H2O + 10-formyltetrahydrofolate(2-) ⇌ H(+) + formate + (6S)-5,6,7,8-tetrahydrofolate  (intracellular)
   Genes: ANH9381_1800 or MetaCyc_GHNV_1726_MONOMER

13. Formate:tetrahydrofolate ligase (ADP-forming), EC 3.5.4.9, 6.3.4.3
   ATP + formate + (6S)-5,6,7,8-tetrahydrofolate ⇌ 10-formyltetrahydrofolate(2-) + ADP + phosphate  (intracellular)
   Genes: MetaCyc_GHNV_750_MONOMER

14. 5,10-Methenyltetrahydrofolate 5-hydrolase (decyclizing), EC 3.5.4.9, 6.3.4.3
   H2O + (6R)-5,10-methenyltetrahydrofolate ⇌ H(+) + 10-formyltetrahydrofolate(2-)  (intracellular)
   Genes: ANH9381_0779 or MetaCyc_GHNV_750_MONOMER

15. 10-Formyltetrahydrofolate:5'-phosphoribosylglycinamide formyltransferase, EC 2.1.2.2
   H(+) + N(2)-formyl-N(1)-(5-phospho-D-ribosyl)glycinamide(2-) + (6S)-5,6,7,8-tetrahydrofolate ⇌ 10-formyltetrahydrofolate(2-) + N(1)-(5-phospho-D-ribosyl)glycinamide(1-)  (intracellular)
   Genes: MetaCyc_GHNV_808_MONOMER

16. 10-Formyltetrahydrofolate:5'-phosphoribosyl-5-amino-4-imidazolecarboxamide formyltransferase, EC 2.1.2.3
   10-formyltetrahydrofolate(2-) + 5-amino-1-(5-phospho-D-ribosyl)imidazole-4-carboxamide(2-) ⇌ 5-formamido-1-(5-phospho-D-ribosyl)imidazole-4-carboxamide(2-) + (6S)-5,6,7,8-tetrahydrofolate  (intracellular)
   Genes: MetaCyc_GHNV_62_MONOMER

17. 5,6,7,8-tetrahydrofolate:NAD+ oxidoreductase, EC 1.5.1.3
   2 H(+) + 2 NADH(2-) + folate ⇌ (6S)-5,6,7,8-tetrahydrofolate + 2 NAD(+)  (intracellular)
   Genes: ANH9381_0351

18. 5,10-methylenetetrahydrofolate:NAD+ oxidoreductase, EC 1.5.1.15, 1.5.1.5
   (6R)-5,10-methylenetetrahydrofolate + NAD(+) ⇌ NADH(2-) + (6R)-5,10-methenyltetrahydrofolate  (intracellular)
   Genes: ANH9381_0779 or MetaCyc_GHNV_750_MONOMER

19. 5,10-methylenetetrahydrofolate:NADP+ oxidoreductase, EC 1.5.1.5
   (6R)-5,10-methylenetetrahydrofolate + NADP(+) ⇌ (6R)-5,10-methenyltetrahydrofolate + NADPH  (intracellular)
   Genes: ANH9381_0779 or MetaCyc_GHNV_750_MONOMER

20. 5-Formyltetrahydrofolate cyclo-ligase (ADP-forming), EC 6.3.3.2
   H(+) + ATP + 5-Formyltetrahydrofolate ⇌ H(+) + (6R)-5,10-methenyltetrahydrofolate + ADP + phosphate  (intracellular)
   Genes: ANH9381_0728

21. 5,6,7,8-tetrahydrofolate:NADP+ oxidoreductase, EC 1.5.1.3
   2 H(+) + 2 NADPH + folate ⇌ 2 NADP(+) + (6S)-5,6,7,8-tetrahydrofolate  (intracellular)
   Genes: ANH9381_0351

22. 5,10-Methylenetetrahydrofolate:D-alanine 2-hydroxymethyltransferase, EC 2.1.2.7
   D-alanine zwitterion + (6R)-5,10-methylenetetrahydrofolate + H2O ⇌ 2-methylserine zwitterion + (6S)-5,6,7,8-tetrahydrofolate  (intracellular)
   Genes: ANH9381_2216

23. S-aminomethyldihydrolipoylprotein:(6S)-tetrahydrofolate aminomethyltransferase (ammonia-forming), EC 2.1.2.10
   NH4(+) + dihydrolipoylprotein + (6R)-5,10-methylenetetrahydrofolate ⇌ (6S)-5,6,7,8-tetrahydrofolate + S(8)-aminomethyldihydrolipoylprotein  (intracellular)
   Genes: ANH9381_2216

Genes: ANH9381_0291, MetaCyc_GHNV_275_MONOMER, MetaCyc_GHNV_277_MONOMER, ANH9381_2216, MetaCyc_GHNV_2121_MONOMER, MetaCyc_GHNV_2122_MONOMER, ANH9381_1800, MetaCyc_GHNV_1726_MONOMER, ANH9381_0351, MetaCyc_GHNV_333_MONOMER, ANH9381_1416, MetaCyc_GHNV_1370_MONOMER, ANH9381_0779, MetaCyc_GHNV_750_MONOMER, ANH9381_0728, ANH9381_2006, MetaCyc_GHNV_808_MONOMER, MetaCyc_GHNV_62_MONOMER